D-Glutamine and D-glutamate metabolism in Lactobacillus johnsonii
Subsystem of Lactobacillus johnsonii strain 117d (Tjmoutinho/Lactobacillus), a genome-scale metabolic model of Lactobacillus johnsonii. It holds 3 reactions and 3 genes.
The model file names no subsystems; reactions are grouped by the subsystem or pathway that their identifiers have in BiGG, VMH, KEGG or MetaCyc, so a group may be only a fragment of its pathway.

- L-Glutamate <-> D-Glutamate in the cytosol. glutamate racemase (EC 5.1.1.3), encoded by 33959_._334_._peg_._325 or 33959_._334_._peg_._1103.
- ATP + D-Glutamate + UDP-N-acetylmuramoyl-L-alanine -> ADP + Phosphate + H+ + UDP-N-acetylmuramoyl-L-alanyl-D-glutamate in the cytosol. UDP-N-acetylmuramoyl-L-alanine:D-glutamate ligase(ADP-forming) (EC 6.3.2.9), encoded by 33959_._334_._peg_._933.
- ATP + L-Alanine + UDP-MurNAc -> ADP + Phosphate + H+ + UDP-N-acetylmuramoyl-L-alanine in the cytosol. UDP-N-acetylmuramate:L-alanine ligase (ADP-forming) (EC 6.3.2.8), no gene assigned.

Genes: 33959_._334_._peg_._933, 33959_._334_._peg_._325, 33959_._334_._peg_._1103